Fatty acid biosynthesis in Lactobacillus acetotolerans DSM 20749 = JCM 3825
Subsystem of Lactobacillus acetotolerans DSM 20749 = JCM 3825 (Tjmoutinho/Lactobacillus), a genome-scale metabolic model of Lactobacillus acetotolerans DSM 20749 = JCM 3825. It holds 18 reactions and 7 genes.
The model file names no subsystems; reactions are grouped by the subsystem or pathway that their identifiers have in BiGG, VMH, KEGG or MetaCyc, so a group may be only a fragment of its pathway.

reaction | equation | compartment | EC | gene rule | PMID
rxn05324_c: Dodecanoyl-[acyl-carrier protein]:malonyl-CoA C-acyltransferase(decarboxylating, oxoacyl- and enoyl-reducing) | NADH + 2 H+ + (2E)-Dodecenoyl-[acp] -> NAD + Dodecanoyl-ACP | cytosol | 1.3.1.9, 2.3.1.86 | 1423714_._3_._peg_._2024 | -
rxn05345_c: dodecanoyl-[acyl-carrier-protein]:malonyl-[acyl-carrier-protein] C-acyltransferase (decarboxylating) | Dodecanoyl-ACP + Malonyl-acyl-carrierprotein- -> CO2 + 3-oxotetradecanoyl-acp + ACP | cytosol | 2.3.1.179, 2.3.1.180, 2.3.1.41 | (1423714_._3_._peg_._2007 or 1423714_._3_._peg_._2008) and (1423714_._3_._peg_._2012 or 1423714_._3_._peg_._2013 or 1423714_._3_._peg_._2014) | -
rxn05458_c: [Acyl-carrier-protein] acetyltransferase | CoA + H+ + hexadecanoyl-acp <-> Palmitoyl-CoA + ACP | cytosol | - | 1423714_._3_._peg_._2010 | -
rxn05465_c: Malonyl-CoA:[acyl-carrier-protein] S-malonyltransferase | H+ + Malonyl-CoA + ACP <-> CoA + Malonyl-acyl-carrierprotein- | cytosol | 2.3.1.39, 2.3.1.85, 2.3.1.86 | 1423714_._3_._peg_._2010 | -
rxn05346_c: butyryl-[acyl-carrier protein]:malonyl-[acyl-carrier-protein] C-acyltransferase (decarboxylating) | Butyryl-ACP + Malonyl-acyl-carrierprotein- -> CO2 + 3-Oxohexanoyl-[acp] + ACP | cytosol | 2.3.1.179, 2.3.1.180, 2.3.1.41 | (1423714_._3_._peg_._2007 or 1423714_._3_._peg_._2008) and (1423714_._3_._peg_._2012 or 1423714_._3_._peg_._2013 or 1423714_._3_._peg_._2014) | -
rxn05349_c: acetyl-CoA:[acyl-carrier-protein] S-acetyltransferase | Acetyl-CoA + ACP <-> CoA + Acetyl-ACP | cytosol | 2.3.1.179, 2.3.1.180, 2.3.1.38 | (1423714_._3_._peg_._2007 or 1423714_._3_._peg_._2008) and (1423714_._3_._peg_._2012 or 1423714_._3_._peg_._2013 or 1423714_._3_._peg_._2014) | -
rxn05347_c: Acyl-[acyl-carrier-protein]:malonyl-[acyl-carrier-protein] C-acyltransferase (decarboxylating) | Malonyl-acyl-carrierprotein- + Acetyl-ACP -> CO2 + Acetoacetyl-ACP + ACP | cytosol | 2.3.1.179, 2.3.1.180, 2.3.1.41 | (1423714_._3_._peg_._2007 or 1423714_._3_._peg_._2008) and (1423714_._3_._peg_._2012 or 1423714_._3_._peg_._2013 or 1423714_._3_._peg_._2014) | -
rxn05350_c: hexanoyl-[acyl-carrier protein]:malonyl-[acyl-carrier-protein] C-acyltransferase (decarboxylating) | H+ + Hexanoyl-ACP + Malonyl-acyl-carrierprotein- -> CO2 + 3-oxooctanoyl-acp + ACP | cytosol | 2.3.1.179, 2.3.1.180, 2.3.1.41 | (1423714_._3_._peg_._2007 or 1423714_._3_._peg_._2008) and (1423714_._3_._peg_._2012 or 1423714_._3_._peg_._2013 or 1423714_._3_._peg_._2014) | -
rxn05348_c: Decanoyl-[acyl-carrier protein]:malonyl-[acyl-carrier-protein] C-acyltransferase (decarboxylating) | Decanoyl-ACP + Malonyl-acyl-carrierprotein- -> CO2 + 3-oxododecanoyl-acp + ACP | cytosol | 2.3.1.179, 2.3.1.180, 2.3.1.41 | (1423714_._3_._peg_._2007 or 1423714_._3_._peg_._2008) and (1423714_._3_._peg_._2012 or 1423714_._3_._peg_._2013 or 1423714_._3_._peg_._2014) | -
rxn05344_c: Tetradecanoyl-[acyl-carrier protein]:malonyl-[acyl-carrier-protein] C-acyltransferase (decarboxylating) | Myristoyl-ACP + Malonyl-acyl-carrierprotein- -> CO2 + 3-oxohexadecanoyl-acp + ACP | cytosol | 2.3.1.179, 2.3.1.180, 2.3.1.41 | (1423714_._3_._peg_._2007 or 1423714_._3_._peg_._2008) and (1423714_._3_._peg_._2012 or 1423714_._3_._peg_._2013 or 1423714_._3_._peg_._2014) | -
rxn05343_c: Octanoyl-[acyl-carrier protein]:malonyl-[acyl-carrier-protein] C-acyltransferase (decarboxylating) | Octanoyl-ACP + Malonyl-acyl-carrierprotein- -> CO2 + 3-oxodecanoyl-acp + ACP | cytosol | 2.3.1.179, 2.3.1.180, 2.3.1.41 | (1423714_._3_._peg_._2007 or 1423714_._3_._peg_._2008) and (1423714_._3_._peg_._2012 or 1423714_._3_._peg_._2013 or 1423714_._3_._peg_._2014) | -
rxn05327_c: Decanoyl-[acyl-carrier protein]:malonyl-CoA C-acyltransferase(decarboxylating, oxoacyl- and enoyl-reducing) | NADH + 2 H+ + (2E)-Decenoyl-[acp] -> NAD + Decanoyl-ACP | cytosol | 1.3.1.9, 2.3.1.86 | 1423714_._3_._peg_._2024 | -
rxn05322_c: Butyryl-[acyl-carrier protein]:malonyl-CoA C-acyltransferase(decarboxylating, oxoacyl- and enoyl-reducing) | NADH + 2 H+ + But-2-enoyl-[acyl-carrier protein] -> NAD + Butyryl-ACP | cytosol | 1.3.1.9, 2.3.1.86 | 1423714_._3_._peg_._2024 | -
rxn07579_c: rxn07579 | NADH + H+ + (2E)-Octadecenoyl-[acp] <-> NAD + Stearoyl-[acyl-carrier protein] | cytosol | 1.3.1.-, 1.3.1.9 | 1423714_._3_._peg_._2024 | -
rxn05325_c: Octanoyl-[acyl-carrier protein]:malonyl-CoA C-acyltransferase(decarboxylating, oxoacyl- and enoyl-reducing) | NADH + H+ + (2E)-Octenoyl-[acp] -> NAD + Octanoyl-ACP | cytosol | 1.3.1.9, 2.3.1.86 | 1423714_._3_._peg_._2024 | -
rxn05328_c: Hexadecanoyl-[acyl-carrier protein]:malonyl-CoA C-acyltransferase(decarboxylating, oxoacyl- and enoyl-reducing) | NADH + H+ + (2E)-Hexadecenoyl-[acp] -> NAD + hexadecanoyl-acp | cytosol | 1.3.1.9, 2.3.1.86 | 1423714_._3_._peg_._2024 | -
rxn05323_c: Tetradecanoyl-[acyl-carrier protein]:malonyl-CoA C-acyltransferase(decarboxylating, oxoacyl- and enoyl-reducing) | NADH + 2 H+ + (2E)-Tetradecenoyl-[acp] -> NAD + Myristoyl-ACP | cytosol | 1.3.1.9, 2.3.1.86 | 1423714_._3_._peg_._2024 | -
rxn05326_c: Hexanoyl-[acyl-carrier protein]:malonyl-CoA C-acyltransferase(decarboxylating, oxoacyl- and enoyl-reducing) | NADH + H+ + (2E)-Hexenoyl-[acp] -> NAD + Hexanoyl-ACP | cytosol | 1.3.1.9, 2.3.1.86 | 1423714_._3_._peg_._2024 | -